Alternate Carbon Metabolism in Vibrio fischeri ES114
Subsystem of EMBL GEMs Vibrio fischeri ES114, a genome-scale metabolic model of Vibrio fischeri ES114. It holds 79 reactions and 68 genes.
The model file names no subsystems; reactions are grouped by the subsystem or pathway that their identifiers have in BiGG, VMH, KEGG or MetaCyc, so a group may be only a fragment of its pathway.

- D-Ribulose 5-phosphate ⇌ D-Arabinose 5-phosphate in the cytosol. Arabinose-5-phosphate isomerase (EC 5.3.1.13), encoded by YP_203562.1 or YP_203775.1.
- 1,4-alpha-D-glucan → Maltohexaose in the cytosol. Alpha-amylase, no gene assigned.
- Maltose + Maltohexaose → D-Glucose + Maltoheptaose in the cytosol. Amylomaltase (maltohexaose) (EC 2.4.1.25), encoded by YP_206767.3.
- H2O + Maltoheptaose → D-Glucose + Maltohexaose in the cytosol. Maltodextrin glucosidase (maltoheptaose) (EC 3.2.1.20), encoded by YP_205432.2 or YP_206689.1.
- H2O + Maltohexaose → D-Glucose + Maltopentaose in the cytosol. Maltodextrin glucosidase (maltohexaose) (EC 3.2.1.20), encoded by YP_205432.2 or YP_206689.1.
- Maltose + Maltopentaose → D-Glucose + Maltohexaose in the cytosol. Amylomaltase (maltopentaose) (EC 2.4.1.25), encoded by YP_206767.3.
- Maltohexaose + Phosphate ⇌ D-Glucose 1-phosphate + Maltopentaose in the cytosol. Maltodextrin phosphorylase (maltohexaose) (EC 2.4.1.1), encoded by YP_206768.1.
- Maltopentaose + Phosphate ⇌ D-Glucose 1-phosphate + Maltotetraose in the cytosol. Maltodextrin phosphorylase (maltopentaose) (EC 2.4.1.1), encoded by YP_206768.1.
- Maltoheptaose + Phosphate ⇌ D-Glucose 1-phosphate + Maltohexaose in the cytosol. Maltodextrin phosphorylase (maltoheptaose) (EC 2.4.1.1), encoded by YP_206768.1.
- D-Glucose 1-phosphate ⇌ D-Glucose 6-phosphate in the cytosol. Phosphoglucomutase (EC 5.4.2.5), encoded by YP_204199.1 or YP_205531.1.
- Alpha-D-Galactose 1-phosphate + UDPglucose ⇌ D-Glucose 1-phosphate + UDPgalactose in the cytosol. UDPglucose--hexose-1-phosphate uridylyltransferase (EC 2.7.7.12), encoded by YP_206311.2.
- UDPglucose ⇌ UDPgalactose in the cytosol. UDPglucose 4-epimerase (EC 5.1.3.2), encoded by YP_203574.1 or YP_203584.1 or YP_206310.1.
- Maltose + Maltotetraose → D-Glucose + Maltopentaose in the cytosol. Amylomaltase (maltotetraose) (EC 2.4.1.25), encoded by YP_206767.3.
- H2O + Maltopentaose → D-Glucose + Maltotetraose in the cytosol. Maltodextrin glucosidase (maltopentaose) (EC 3.2.1.74), encoded by YP_205432.2 or YP_206689.1.
- H2O + Maltotetraose → D-Glucose + Maltotriose in the cytosol. Maltodextrin glucosidase (maltotetraose), encoded by YP_205432.2 or YP_206689.1.
- Maltose + Maltotriose → D-Glucose + Maltotetraose in the cytosol. Amylomaltase (maltotriose) (EC 2.4.1.25), encoded by YP_206767.3.
- H2O + Maltotriose → D-Glucose + Maltose in the cytosol. Maltodextrin glucosidase (maltotriose) (EC 3.2.1.20), encoded by YP_205432.2 or YP_206689.1.
- 1,4-alpha-D-glucan → Maltohexaose in the periplasm. Alpha-amylase (periplasm), encoded by YP_203400.1.
- N-acetylmuramate 6-phosphate + H2O → N-Acetyl-D-glucosamine 6-phosphate + D-Lactate in the cytosol. N-acetylmuramate 6-phosphate hydrolase (EC 4.2.1.126), encoded by YP_204497.1.
- N-Acetyl-D-glucosamine 6-phosphate + H2O → Acetate + D-Glucosamine 6-phosphate in the cytosol. N-acetylglucosamine-6-phosphate deacetylase (EC 3.5.1.25), encoded by YP_204190.1.
- D-Glucosamine 6-phosphate + H2O → D-Fructose 6-phosphate + Ammonium in the cytosol. Glucosamine-6-phosphate deaminase (EC 3.5.99.6), encoded by YP_205740.1 or YP_206962.1.
- D-Fructose 6-phosphate + H2O → D-Fructose + Phosphate in the cytosol. D-fructose 6-phosphate phosphatase, encoded by YP_207105.1.
- ATP + D-Fructose → ADP + D-Fructose 6-phosphate + H+ in the cytosol. Hexokinase (D-fructose:ATP) (EC 2.7.1.4), no gene assigned.
- D-Mannitol 1-phosphate + NAD+ ⇌ D-Fructose 6-phosphate + H+ + NADH in the cytosol. Mannitol-1-phosphate 5-dehydrogenase (EC 1.1.1.17), no gene assigned.
- D-Mannose 6-phosphate ⇌ D-Fructose 6-phosphate in the cytosol. Mannose-6-phosphate isomerase (EC 5.3.1.8), encoded by YP_203528.1 or YP_206668.1.
- N-Acetyl-D-mannosamine 6-phosphate ⇌ N-Acetyl-D-glucosamine 6-phosphate in the cytosol. N-acetylmannosamine 6-phosphate epimerase (EC 5.1.3.9), encoded by YP_204049.1.
- N-Acetylneuraminate → N-Acetyl-D-mannosamine + Pyruvate in the cytosol. N-Acetylneuraminate lyase (EC 4.1.3.3), encoded by YP_204046.1.
- N-Acetyl-D-mannosamine + ATP → N-Acetyl-D-mannosamine 6-phosphate + ADP + H+ in the cytosol. N-acetyl-D-mannosamine kinase (EC 2.7.1.60), encoded by YP_204050.1.
- Methylisocitrate ⇌ Pyruvate + Succinate in the cytosol. Methylisocitrate lyase (EC 4.1.3.30), encoded by YP_204632.1.
- Methanol + NAD+ ⇌ Formaldehyde + H+ + NADH in the cytosol. Alcohol dehydrogenase (methanol) (EC 1.1.1.244), encoded by YP_205967.1.
- D-Glyceraldehyde + H+ + NADH ⇌ Glycerol + NAD+ in the cytosol. Alcohol dehydrogenase (glycerol) (EC 1.1.1.72), encoded by YP_204031.1.
- ATP + Glycerol → ADP + Glycerol 3-phosphate + H+ in the cytosol. Glycerol kinase (EC 2.7.1.30), encoded by YP_206194.1.
- Glycerol 3-phosphate + NADP+ ⇌ Dihydroxyacetone phosphate + H+ + NADPH in the cytosol. Glycerol-3-phosphate dehydrogenase (NADP) (EC 1.1.1.94), encoded by YP_205731.1.
- D-Tagatose 1,6-biphosphate ⇌ Dihydroxyacetone phosphate + Glyceraldehyde 3-phosphate in the cytosol. Tagatose-bisphosphate aldolase (EC 4.1.2.40), encoded by YP_206947.1 and YP_206963.1.
- Glycerol 3-phosphate + H2O → Glycerol + Phosphate in the cytosol. Glycerol-3-phosphatase (EC 3.1.3.21), encoded by YP_207105.1.
- D Arabinose ⇌ D-Ribulose in the cytosol. L-fucose isomerase (EC 5.3.1.3), encoded by YP_203917.2.
- L-Arginine + H2O → L-Citrulline + Ammonium in the cytosol. Arginine deiminase (EC 3.5.3.6), encoded by YP_203791.1.
- H2O + Cyclic diguanosine monophosphate → H+ + 5-Phosphoguanylyl(3->5)guanosine in the cytosol. 3,5-cyclic-nucleotide phosphodiesterase, encoded by YP_203877.1 or YP_204750.1 or YP_204784.1 or YP_204986.1 or YP_206464.1 or YP_207034.1.
- Diacetylchitobiose-6-phosphate + H2O → N-Acetyl-D-glucosamine + N-Acetyl-D-glucosamine 6-phosphate in the cytosol. Diacetylchitobiose-6-phosphate hydrolase, no gene assigned.
- 2-Dehydro-3-deoxy-D-gluconate + ATP → 2-Dehydro-3-deoxy-D-gluconate 6-phosphate + ADP + H+ in the cytosol. 2-dehydro-3-deoxygluconokinase (EC 2.7.1.45), encoded by YP_206946.1.
- D-tartrate → H2O + Oxaloacetate in the cytosol. D(-)-tartrate dehydratase (EC 4.2.1.81), encoded by YP_204543.1.
- H2O + Oxaloacetate + Propanoyl-CoA → 2-Methylcitrate + CoA + H+ in the cytosol. 2-methylcitrate synthase (EC 2.3.3.5), no gene assigned.
- 2-Methylcitrate → Cis-2-Methylaconitate + H2O in the cytosol. 2-methylcitrate dehydratase (EC 4.2.1.79), no gene assigned.
- Cis-2-Methylaconitate + H2O ⇌ Methylisocitrate in the cytosol. 2-methylisocitrate dehydratase (EC 4.2.1.99), encoded by YP_205541.3.
- Butanoyl-CoA + FAD + H2O + NAD+ → Acetoacetyl-CoA + FADH2 + H+ + NADH in the cytosol. Fatty acid oxidation (Butanoyl-CoA ), encoded by YP_203408.1 and YP_205315.2.
- ATP + D-Fructose 1-phosphate → ADP + D-Fructose 1,6-bisphosphate + H+ in the cytosol. Fructose-1-phosphate kinase (EC 2.7.1.56), encoded by YP_206899.1.
- Glycerol 2-phosphate + H2O → Glycerol + Phosphate in the cytosol. Glycerol-2-phosphate phosphatase (EC 3.1.3.19), encoded by YP_203997.1.
- Beta D-Galactose → D-Galactose in the periplasm. Aldose-1-epimerase (EC 5.1.3.3), encoded by YP_206314.3.
- H2O + Melibiose → D-Galactose + D-Glucose in the cytosol. A-galactosidase (melibiose) (EC 3.2.1.22), encoded by YP_205432.2 or YP_206259.1.
- ATP + D-Galactose ⇌ ADP + Alpha-D-Galactose 1-phosphate + H+ in the cytosol. Galactokinase (EC 2.7.1.6), encoded by YP_206313.1.
- H+ + Hydroxypyruvate + NADH → (R)-Glycerate + NAD+ in the cytosol. Hydroxypyruvate reductase (NADH) (EC 1.1.1.81), encoded by YP_205783.1.
- 2-Hydroxy-3-oxopropanoate + H+ + NADH ⇌ (R)-Glycerate + NAD+ in the cytosol. Tartronate semialdehyde reductase (EC 1.1.1.60), encoded by YP_206131.1.
- H+ + Hydroxypyruvate + NADPH → (R)-Glycerate + NADP+ in the cytosol. Hydroxypyruvate reductase (NADPH) (EC 1.1.1.81), encoded by YP_205783.1.
- Acetyl-CoA + Hexanoate (n-C6:0) → Acetate + Hexanoyl-CoA (n-C6:0CoA) in the cytosol. Acetyl-CoA:hexanoate-CoA transferase (EC 2.8.3.8), no gene assigned.
- Myo-Inositol + NADP+ ⇌ H+ + NADPH + 2-Inosose in the cytosol. Ketoinositol reductase, encoded by YP_206074.1.
- H2O + Lactose → D-Galactose + D-Glucose in the cytosol. B-galactosidase (EC 3.2.1.23), encoded by YP_206305.1.
- H2O + L-Lactaldehyde + NAD+ → 2 H+ + L-Lactate + NADH in the cytosol. Lactaldehyde dehydrogenase (EC 1.2.1.22), encoded by YP_204301.1.
- H+ + L-Lactaldehyde + NADH ⇌ (S)-Propane-1,2-diol + NAD+ in the cytosol. Lacaldehyde reductase (S-propane-1,2-diol forming) (EC 1.1.1.77), no gene assigned.
- 2-Oxobutanoate + CoA → Formate + Propanoyl-CoA in the cytosol. 2-Oxobutanoate formate lyase (EC 2.3.1.54), encoded by YP_204973.1 or YP_205498.1 or (YP_204973.1 and YP_204974.1) or (YP_204973.1 and YP_204974.1 and YP_205498.1).
- Phosphate + Propanoyl-CoA → CoA + Propanoyl phosphate in the cytosol. Phosphate acetyltransferase (EC 2.3.1.8), encoded by YP_204219.1.
- ADP + Propanoyl phosphate ⇌ ATP + Propionate (n-C3:0) in the cytosol. Propionate kinase (EC 2.7.2.15), encoded by YP_206752.1.
- ATP + CoA + Propionate (n-C3:0) → ADP + Phosphate + Propanoyl-CoA in the cytosol. Acetate-CoA ligase (ADP-forming) (EC 6.2.1.13), encoded by YP_205766.2.
- ATP + D-Tagatose 6-phosphate → ADP + H+ + D-Tagatose 1,6-biphosphate in the cytosol. Phosphofructokinase (EC 2.7.1.56), encoded by YP_205723.1 or YP_206899.1.
- 2-Phosphoglycolate + H2O → Glycolate + Phosphate in the cytosol. Phosphoglycolate phosphatase (EC 3.1.3.18), encoded by YP_205670.1 or YP_206895.1.
- D-Mannose 1-phosphate ⇌ D-Mannose 6-phosphate in the cytosol. Phosphomannomutase (EC 5.4.2.8), encoded by YP_203528.1 or YP_204439.1 or YP_205531.1.
- H2O + D-Mannose 6-phosphate → D-Mannose + Phosphate in the cytosol. Mannose 6-phosphate phosphatase, encoded by YP_207105.1.
- ATP + D-Mannose → ADP + H+ + D-Mannose 6-phosphate in the cytosol. Hexokinase (D-mannose:ATP) (EC 2.7.1.7), no gene assigned.
- Alpha-D-Ribose 1-phosphate ⇌ Alpha-D-Ribose 5-phosphate in the cytosol. Phosphopentomutase (EC 5.4.2, 5.4.2.2, 5.4.2.7), encoded by YP_203889.1 or YP_205531.1.
- H2O + Alpha-D-Ribose 5-phosphate → Phosphate + D-Ribose in the cytosol. Ribose 5-phosphate phosphatase, encoded by YP_207105.1.
- ATP + D-Ribose → ADP + H+ + Alpha-D-Ribose 5-phosphate in the cytosol. Ribokinase (EC 2.7.1.15), encoded by YP_204831.1.
- 2-Deoxy-D-ribose 1-phosphate ⇌ 2-Deoxy-D-ribose 5-phosphate in the cytosol. Phosphopentomutase 2 (deoxyribose) (EC 5.4.2.7), encoded by YP_203889.1.
- 2-Deoxy-D-ribose 5-phosphate → Acetaldehyde + Glyceraldehyde 3-phosphate in the cytosol. Deoxyribose-phosphate aldolase (EC 4.1.2.4), encoded by YP_203887.1.
- H2O + Sucrose → D-Fructose + D-Glucose in the cytosol. Sucrose hydrolyzing enzyme (EC 3.2.1.48), encoded by YP_206689.1.
- H2O + Alpha,alpha'-Trehalose 6-phosphate → D-Glucose 6-phosphate + D-Glucose in the cytosol. Trehalose-6-phosphate hydrolase (EC 3.2.1.93), encoded by YP_205652.1 or YP_206689.1.
- H2O + UDP-N-acetyl-D-galactosamine → N-Acetyl-D-galactosamine 1-phosphate + 2 H+ + UMP in the periplasm. UDP-N-acetyl-D-galactosamine pyrophosphohydrolase (periplasm) (EC 3.6.1.45), encoded by YP_204161.1.
- H2O + UDP-N-acetyl-D-glucosamine → N-Acetyl-D-glucosamine 1-phosphate + 2 H+ + UMP in the periplasm. UDP-N-acetyl-D-glucosamine pyrophosphohydrolase (periplasm) (EC 3.6.1.45), encoded by YP_204161.1.
- H2O + UDPgalactose → Alpha-D-Galactose 1-phosphate + 2 H+ + UMP in the periplasm. UDPgalactose pyrophosphohydrolase (EC 3.6.1.45), encoded by YP_204161.1.
- H2O + UDPglucose → D-Glucose 1-phosphate + 2 H+ + UMP in the periplasm. UDPglucose pyrophosphohydrolase (EC 3.6.1.9), encoded by YP_204161.1.
- H2O + UDP-D-glucuronate → D-Glucuronate 1-phosphate + 2 H+ + UMP in the periplasm. UDP-D-glucuronate pyrophosphohydrolase (periplasm), encoded by YP_204161.1.

Genes: YP_203562.1, YP_203775.1, YP_203400.1, YP_205766.2, YP_204497.1, YP_204046.1, YP_204190.1, YP_205967.1, YP_204031.1, YP_206767.3, YP_204049.1, YP_204050.1, YP_203917.2, YP_203791.1, YP_203877.1, YP_204750.1, YP_204784.1, YP_204986.1, YP_206464.1, YP_207034.1, YP_206946.1, YP_203887.1, YP_204543.1, YP_207105.1, YP_203408.1, YP_205315.2, YP_206899.1, YP_203997.1, YP_205731.1, YP_205740.1, YP_206962.1, YP_206313.1, YP_206314.3, YP_205432.2, YP_206259.1, YP_206194.1, YP_205783.1, YP_206074.1, YP_206305.1, YP_204301.1, YP_203528.1, YP_206668.1, YP_204632.1, YP_205541.3, YP_206689.1, YP_206768.1, YP_204973.1, YP_205498.1, YP_204974.1, YP_205723.1, YP_205670.1, YP_206895.1, YP_204199.1, YP_205531.1, YP_204439.1, YP_206752.1, YP_203889.1, YP_204219.1, YP_204831.1, YP_206947.1, YP_206963.1, YP_205652.1, YP_206131.1, YP_204161.1, YP_203574.1, YP_203584.1, YP_206310.1, YP_206311.2